# Degradation of aromatic compounds - Corylus avellana (European hazelnut)
KEGG pathway cave01220
Organism: Corylus avellana (European hazelnut) (Eukaryotes > Plants > Eudicots > Birch family)
The steps and any description are KEGG's general ones. This genome's genes are matched to them by orthology.
Class: Pathway map

[Reactions]
- trans-Cinnamate => 4-Coumarate. trans-Cinnamate + [Reduced NADPH---hemoprotein reductase] + Oxygen <=> 4-Coumarate + [Oxidized NADPH---hemoprotein reductase] + H2O (R02253, EC 1.14.14.91). Catalysed by trans-cinnamate 4-monooxygenase: 132163882, 132184522, 132185446, C4H (132189081).
- 6-Hydroxyhexanoic acid => Adipate semialdehyde. 6-Hydroxyhexanoic acid + NADP+ <=> Adipate semialdehyde + NADPH + H+ (R05231, EC 1.1.1.2). Catalysed by alcohol dehydrogenase (NADP+): 132161592, 132161680, 132161739, 132161835, 132161836, 132161838, 132185661, 132191364, 132192000.
- 1-Hydroxymethylnaphthalene => 1-Naphthaldehyde. 1-Hydroxymethylnaphthalene + NAD+ <=> 1-Naphthaldehyde + NADH + H+ (R06917, EC 1.1.1.1). Catalysed by S-(hydroxymethyl)glutathione dehydrogenase / alcohol dehydrogenase: HOT5 (132165797), 132167661, 132168805, 132179190, 132179206, 132189734, 132189779, 132191072, 132191073.
- (2-Naphthyl)methanol => 2-Naphthaldehyde. (2-Naphthyl)methanol + NAD+ <=> 2-Naphthaldehyde + NADH + H+ (R06927, EC 1.1.1.1). Catalysed by S-(hydroxymethyl)glutathione dehydrogenase / alcohol dehydrogenase: HOT5, 132167661, 132168805, 132179190, 132179206, 132189734, 132189779, 132191072, 132191073.
- Cinnamoyl-CoA => p-Coumaroyl-CoA. Cinnamoyl-CoA + [Reduced NADPH---hemoprotein reductase] + Oxygen <=> p-Coumaroyl-CoA + [Oxidized NADPH---hemoprotein reductase] + H2O (R08815, EC 1.14.14.91). Catalysed by trans-cinnamate 4-monooxygenase: 132163882, 132184522, 132185446, C4H.
